One subsystem of AGORA2 Staphylococcus aureus M0467, a genome-scale metabolic model of Staphylococcus aureus M0467, version 2.01: 11 reactions and 10 genes.

- apoprotein + Coenzyme A → acyl carrier protein + proton + adenosine 3,5-bismonophosphate(4-) in the cytosol. acyl-carrier protein synthase (EC 2.7.8.7), encoded by U15_RS10000.
- 3-methyl-2-oxobutanoate + Water + 5,10-Methylenetetrahydrofolate → 2-Dehydropantoate + 5,6,7,8-Tetrahydrofolate in the cytosol. 3-methyl-2-oxobutanoate hydroxymethyltransferase (EC 2.1.2.11), encoded by 1157031.3.1706.peg.
- 2-Dehydropantoate + proton + Nicotinamide adenine dinucleotide phosphate - reduced → Nicotinamide adenine dinucleotide phosphate + (R)-Pantoate in the cytosol. 2-dehydropantoate 2-reductase (EC 1.1.1.169), encoded by 1157031.3.1554.peg or 1157031.3.1707.peg.
- beta-alanine + ATP + (R)-Pantoate → AMP + proton + (R)-Pantothenate + Diphosphate in the cytosol. pantothenate synthase (EC 6.3.2.1), encoded by 1157031.3.1705.peg.
- ATP + (R)-Pantothenate → D-4-Phosphopantothenate + ADP + proton in the cytosol. Pantothenate Kinase (EC 2.7.1.33), encoded by 1157031.3.1244_8.peg.
- D-4-Phosphopantothenate + ATP + L-cysteine → N-((R)-4-Phosphopantothenoyl)-L-cysteine + AMP + proton + Diphosphate in the cytosol. Phosphopantothenate-Cysteine Ligase (EC 6.3.2.-, 6.3.2.5), encoded by U15_RS05530.
- N-((R)-4-Phosphopantothenoyl)-L-cysteine + proton → Carbon dioxide + Pantetheine 4-phosphate in the cytosol. Phosphopantothenoylcysteine Decarboxylase (EC 4.1.1.36), encoded by 1157031.3.306.peg.
- ATP + proton + Pantetheine 4-phosphate → Dephospho-CoA + Diphosphate in the cytosol. Phosphopantetheine Adenylyltransferase (Ec 2.7.7.3), encoded by 1157031.3.215_15.peg.
- ATP + Dephospho-CoA → ADP + Coenzyme A + proton in the cytosol. Dephospho Coenzyme A Kinase (EC 2.7.1.24), encoded by 1157031.3.785_12.peg.
- ATP + pantetheine ⇌ ADP + proton + Pantetheine 4-phosphate in the cytosol. ATP:Pantothenate 4-Phosphotransferase (EC 2.7.1.33), encoded by 1157031.3.1244_8.peg.
- D-4-Phosphopantothenate + CTP + L-cysteine → N-((R)-4-Phosphopantothenoyl)-L-cysteine + CMP + proton + Diphosphate in the cytosol. (R)-4-Phosphopantothenate:L-Cysteine Ligase Ec:6.3.2.5, encoded by 1157031.3.306.peg.

Genes: U15_RS10000, 1157031.3.785_12.peg, 1157031.3.1554.peg, 1157031.3.1707.peg, 1157031.3.1706.peg, 1157031.3.1705.peg, 1157031.3.1244_8.peg, 1157031.3.306.peg, U15_RS05530, 1157031.3.215_15.peg

Subsystem: CoA synthesis